Arginine and proline metabolism in Pseudomonas stutzeri T13
Subsystem of AGORA2 Pseudomonas stutzeri T13, a genome-scale metabolic model of Pseudomonas stutzeri T13, version 2.01. It holds 28 reactions and 31 genes.
Reactions are grouped by the subsystem they have in other AGORA2 strains.

- 5-Deoxyadenosine + H2O => 5-deoxyribose + Adenine in the cytoplasm. 5-deoxyadenosine nuclosidase, no gene assigned.
- N(2)-acetyl-L-ornithine + 2-Oxoglutarate <=> 2-acetamido-5-oxopentanoate + L-glutamate in the cytoplasm. acetylornithine transaminase (EC 2.6.1.11), encoded by 1210443.6.763_7.peg.
- ATP + L-glutamate => ADP + L-Glutamate 5-phosphate in the cytoplasm. glutamate 5-kinase (EC 2.7.2.11), encoded by 1210443.6.2035.peg.
- L-Glutamate 5-phosphate + H+ + NADPH <=> L-Glutamate 5-semialdehyde + NADP+ + phosphate in the cytoplasm. Glutamate-5-semialdehyde dehydrogenase, reversible (EC 1.2.1.41), encoded by 1210443.6.336.peg.
- N(2)-acetyl-L-ornithine + L-glutamate <=> N-acetyl-L-glutamate(2-) + Ornithine in the cytoplasm. ornithine transacetylase (EC 2.3.1.35), encoded by 1210443.6.3995_17.peg.
- N-acetyl-L-glutamate(2-) + ATP => N-acetyl-L-gamma-glutamyl phosphate(3-) + ADP in the cytoplasm. acetylglutamate kinase (EC 2.7.2.8), encoded by 1210443.6.2784_19_1.peg.
- S-Adenosyl-L-methionine + H+ => S-Adenosylmethioninamine + CO2 in the cytoplasm. Adenosylmethionine Decarboxylase (EC 4.1.1.50), no gene assigned.
- Allophanate + H2O + 3 H+ => 2 CO2 + 2 Ammonium in the cytoplasm. allophanate hydrolase (EC 3.5.1.54), encoded by B319_RS0109370 or (B319_RS0112955 and B319_RS0112960).
- 4-Guanidinobutanamide + H2O => 4-Guanidinobutanoate + Ammonium in the cytoplasm. amidase (EC 3.5.1.4), encoded by B319_RS0113705.
- H2O + 2-Phenylacetamide => Ammonium + phenylacetate in the cytoplasm. amidase (EC 3.5.1.4), encoded by B319_RS0113705.
- Acetamide + H2O => Acetate + Ammonium in the cytoplasm. amidase (EC 3.5.1.4), encoded by B319_RS0113705.
- Acrylamide + H2O => acrylate + Ammonium in the cytoplasm. amidase (EC 3.5.1.4), encoded by B319_RS0113705.
- L-arginine + H2O => L-citrulline + Ammonium in the cytoplasm. Arginine deiminase (EC 3.5.3.6), encoded by B319_RS0102755.
- L-arginine + H+ => agmatinium(2+) + CO2 in the cytoplasm. arginine decarboxylase (EC 4.1.1.19), encoded by B319_RS0110315.
- agmatinium(2+) + H2O => N-Carbamoylputrescine + Ammonium in the cytoplasm. Agmantine deiminase (EC 3.5.3.12), encoded by B319_RS0119335.
- agmatinium(2+) + H2O => Putrescine + Urea in the cytoplasm. agmatinase (EC 3.5.3.11), no gene assigned.
- H2O + 2 H+ + Urea => CO2 + 2 Ammonium in the cytoplasm. urease (EC 3.5.1.5), encoded by (B319_RS0101405 and B319_RS0101415 and B319_RS0101420) or (B319_RS0101470 and B319_RS0101400 and B319_RS0101465 and B319_RS0101475).
- ATP + CO2 + Ammonium <=> ADP + Carbamoyl phosphate + 2 H+ in the cytoplasm. Carbamate kinase (EC 2.7.2.2), encoded by B319_RS0102765.
- 2-Oxoglutarate + erythro-4-hydroxy-L-glutamate(1-) => 4-hydroxy-2-oxoglutarate(2-) + L-glutamate in the cytoplasm. L-Erythro-4-Hydroxyglutamate:2-Oxoglutarate Aminotransferase (EC 2.6.1.1), encoded by B319_RS0115075 or B319_RS0100575 or B319_RS0101495 or B319_RS0108235.
- 4-hydroxy-2-oxoglutarate(2-) <=> glyoxylate + Pyruvate in the cytoplasm. 2-dehydro-3-deoxy-phosphogluconate aldolase (EC 4.1.2.14), encoded by (B319_RS0116420 or B319_RS0115035) and (B319_RS0115035 or B319_RS0116420).
- 5-Methylthioadenosine + H2O => 5-Methylthio-D-ribose + Adenine in the cytoplasm. methylthioadenosine nucleosidase (EC 3.2.2.16), no gene assigned.
- 5-Methylthio-5-deoxy-D-ribose 1-phosphate <=> 5-Methylthio-5-deoxy-D-ribulose 1-phosphate in the cytoplasm. 5-Methylthioribose-1-Phosphate Isomerase (EC 5.3.1.23), encoded by B319_RS0115120.
- NADP+ + L-proline <=> 1-Pyrroline-5-carboxylate + 2 H+ + NADPH in the cytoplasm. L-ProlineNADP+ 5-oxidoreductase (EC 1.5.1.2), encoded by B319_RS0102700.
- NAD+ + L-proline => 1-Pyrroline-5-carboxylate + 2 H+ + NADH in the cytoplasm. L-ProlineNAD+ 5-Oxidoreductase (EC 1.5.1.2, 1.5.99.8), encoded by B319_RS0102700.
- FAD + L-proline => 1-Pyrroline-5-carboxylate + FADH2 + H+ in the cytoplasm. Proline Dehydrogenase (EC 1.5.-.-, 1.5.99.8), encoded by B319_RS0118445.
- trans-4-hydroxy-L-proline + FAD <=> L-1-Pyrroline-3-hydroxy-5-carboxylate + FADH2 + H+ in the cytoplasm. Proline dehydrogenase (trans-4-Hydroxy-L-proline) (EC 1.5.99.8), encoded by B319_RS0118445.
- H2O + N2-Succinyl-L-glutamate => L-glutamate + Succinate in the cytoplasm. Succinylglutamate desuccinylase (EC 3.5.1.96), encoded by B319_RS0105700.
- 2-Oxoglutarate + N2-Succinyl-L-ornithine => L-glutamate + N2-Succinyl-L-glutamate 5-semialdehyde in the cytoplasm. Succinylornithine transaminase (EC 2.6.1.81), encoded by B319_RS0105690.

Genes: 1210443.6.2784_19_1.peg, 1210443.6.763_7.peg, B319_RS0119335, B319_RS0109370, B319_RS0112955, B319_RS0112960, B319_RS0113705, B319_RS0102755, B319_RS0110315, B319_RS0102765, B319_RS0116420, B319_RS0115035, B319_RS0115075, B319_RS0100575, B319_RS0101495, B319_RS0108235, 1210443.6.336.peg, 1210443.6.2035.peg, B319_RS0115120, 1210443.6.3995_17.peg, B319_RS0102700, B319_RS0118445, B319_RS0105700, B319_RS0105690, B319_RS0101405, B319_RS0101415, B319_RS0101420, B319_RS0101470, B319_RS0101400, B319_RS0101465, B319_RS0101475